Beta-alanine metabolism in Staphylococcus aureus subsp aureus IS 88
Subsystem of AGORA2 Staphylococcus aureus subsp aureus IS 88, a genome-scale metabolic model of Staphylococcus aureus subsp aureus IS 88, version 2.01. It holds 4 reactions and 3 genes.

- 4-Aminobutanal + Water + Nicotinamide adenine dinucleotide => 4-Aminobutanoate + 2 proton + Nicotinamide adenine dinucleotide - reduced in the cytosol. Aminobutyraldehyde Dehydrogenase (EC 1.2.1.-, 1.2.1.19, 1.2.1.3), encoded by IS88_RS15695 or IS88_RS06265.
- 4-Aminobutanal + Water + Nicotinamide adenine dinucleotide phosphate <=> 4-Aminobutanoate + 2 proton + Nicotinamide adenine dinucleotide phosphate - reduced in the cytosol. 4-Aminobutyraldehyde:nad[c]+ oxidoreductase (EC 1.2.1.3), encoded by IS88_RS15695 or IS88_RS06265.
- L-aspartate + proton => beta-alanine + Carbon dioxide in the cytosol. Aspartate 1-Decarboxylase (EC 4.1.1.11, 4.1.1.15), encoded by 904778.3.1744.peg.
- beta-Aminopropion aldehyde + Water + Nicotinamide adenine dinucleotide => beta-alanine + 2 proton + Nicotinamide adenine dinucleotide - reduced in the cytosol. Beta-Aminopropion Aldehyde:NAD+ Oxidoreductase, encoded by IS88_RS06265 or IS88_RS15695.

Genes: IS88_RS15695, IS88_RS06265, 904778.3.1744.peg